RBA model of The Consensus Genome-Scale Metabolic Model of Yeast (SchubertP/DeleteriousGenes): Reactions with no subsystem (part 31 of 84)
Organism: Saccharomyces cerevisiae S288C
5178 reactions and 1384 genes.

reaction | equation | compartment | EC | gene rule | PMID
PROD_YGR076C: production reaction for YGR076C (µmol) | 0.006 Ala-tRNA(Ala) [cytoplasm] + 0.314 GTP [cytoplasm] + 0.628 H2O [cytoplasm] + 0.004 Asp-tRNA(Asp) [cytoplasm] + 0.011 Glu-tRNA(Glu) [cytoplasm] + 0.009 Phe-tRNA(Phe) [cytoplasm] + 0.005 Gly-tRNA(Gly) [cytoplasm] + 0.004 His-tRNA(His) [cytoplasm] + 0.005 Ile-tRNA(Ile) [cytoplasm] + 0.029 Lys-tRNA(Lys) [cytoplasm] + 0.017 Leu-tRNA(Leu) [cytoplasm] + 0.004 Met-tRNA(Met) [cytoplasm] + 0.007 Asn-tRNA(Asn) [cytoplasm] + 0.011 Pro-tRNA(Pro) [cytoplasm] + 0.004 Gln-tRNA(Gln) [cytoplasm] + 0.007 Arg-tRNA(Arg) [cytoplasm] + 0.012 Ser-tRNA(Ser) [cytoplasm] + 0.005 Thr-tRNA(Thr) [cytoplasm] + 0.007 Val-tRNA(Val) [cytoplasm] + 0.001 Trp-tRNA(Trp) [cytoplasm] + 0.009 Tyr-tRNA(Tyr) [cytoplasm] + 0.314 ATP [cytoplasm] + 0.157 ATP [mitochondrion] + 0.157 H2O [mitochondrion] → 0.006 tRNA(Ala) [cytoplasm] + 0.314 GDP [cytoplasm] + 0.628 phosphate [cytoplasm] + 0.785 H+ [cytoplasm] + 0.004 tRNA(Asp) [cytoplasm] + 0.011 tRNA(Glu) [cytoplasm] + 0.009 tRNA(Phe) [cytoplasm] + 0.005 tRNA(Gly) [cytoplasm] + 0.004 tRNA(His) [cytoplasm] + 0.005 tRNA(Ile) [cytoplasm] + 0.029 tRNA(Lys) [cytoplasm] + 0.017 tRNA(Leu) [cytoplasm] + 0.004 tRNA(Met) [cytoplasm] + 0.007 tRNA(Asn) [cytoplasm] + 0.011 tRNA(Pro) [cytoplasm] + 0.004 tRNA(Gln) [cytoplasm] + 0.007 tRNA(Arg) [cytoplasm] + 0.012 tRNA(Ser) [cytoplasm] + 0.005 tRNA(Thr) [cytoplasm] + 0.007 tRNA(Val) [cytoplasm] + 0.001 tRNA(Trp) [cytoplasm] + 0.009 tRNA(Tyr) [cytoplasm] + 0.157 capacity pm_translation [cytoplasm] + 0.314 ADP [cytoplasm] + 0.00785 capacity pm_folding [cytoplasm] + 0.00785 capacity pm_tom_translocation [cytoplasm] + 0.157 ADP [mitochondrion] + 0.157 phosphate [mitochondrion] + 0.157 H+ [mitochondrion] + 0.00785 capacity pm_tim23_translocation [cytoplasm] + macromolecule YGR076C (P23369) [mitochondrion] | several | - | - | -
PROD_YGR082W: production reaction for YGR082W (µmol) | 0.024 Ala-tRNA(Ala) + 0.366 GTP + 0.549 H2O + 0.008 Asp-tRNA(Asp) + 0.016 Glu-tRNA(Glu) + 0.006 Phe-tRNA(Phe) + 0.007 Gly-tRNA(Gly) + 0.001 His-tRNA(His) + 0.013 Ile-tRNA(Ile) + 0.013 Lys-tRNA(Lys) + 0.014 Leu-tRNA(Leu) + 0.005 Met-tRNA(Met) + 0.006 Asn-tRNA(Asn) + 0.01 Pro-tRNA(Pro) + 0.011 Gln-tRNA(Gln) + 0.009 Arg-tRNA(Arg) + 0.013 Ser-tRNA(Ser) + 0.009 Thr-tRNA(Thr) + 0.01 Val-tRNA(Val) + 0.008 Tyr-tRNA(Tyr) + 0.183 ATP → 0.024 tRNA(Ala) + 0.366 GDP + 0.549 phosphate + 0.732 H+ + 0.008 tRNA(Asp) + 0.016 tRNA(Glu) + 0.006 tRNA(Phe) + 0.007 tRNA(Gly) + 0.001 tRNA(His) + 0.013 tRNA(Ile) + 0.013 tRNA(Lys) + 0.014 tRNA(Leu) + 0.005 tRNA(Met) + 0.006 tRNA(Asn) + 0.01 tRNA(Pro) + 0.011 tRNA(Gln) + 0.009 tRNA(Arg) + 0.013 tRNA(Ser) + 0.009 tRNA(Thr) + 0.01 tRNA(Val) + 0.008 tRNA(Tyr) + 0.183 capacity pm_translation + 0.183 ADP + 0.00915 capacity pm_folding + macromolecule YGR082W (P35180) | cytoplasm | - | - | -
PROD_YGR084C: production reaction for YGR084C (µmol) | 0.022 Ala-tRNA(Ala) [cytoplasm] + 0.678 GTP [cytoplasm] + 1.356 H2O [cytoplasm] + 0.001 Cys-tRNA(Cys) [cytoplasm] + 0.016 Asp-tRNA(Asp) [cytoplasm] + 0.021 Glu-tRNA(Glu) [cytoplasm] + 0.014 Phe-tRNA(Phe) [cytoplasm] + 0.014 Gly-tRNA(Gly) [cytoplasm] + 0.009 His-tRNA(His) [cytoplasm] + 0.027 Ile-tRNA(Ile) [cytoplasm] + 0.03 Lys-tRNA(Lys) [cytoplasm] + 0.04 Leu-tRNA(Leu) [cytoplasm] + 0.005 Met-tRNA(Met) [cytoplasm] + 0.016 Asn-tRNA(Asn) [cytoplasm] + 0.02 Pro-tRNA(Pro) [cytoplasm] + 0.015 Gln-tRNA(Gln) [cytoplasm] + 0.018 Arg-tRNA(Arg) [cytoplasm] + 0.018 Ser-tRNA(Ser) [cytoplasm] + 0.024 Thr-tRNA(Thr) [cytoplasm] + 0.012 Val-tRNA(Val) [cytoplasm] + 0.005 Trp-tRNA(Trp) [cytoplasm] + 0.012 Tyr-tRNA(Tyr) [cytoplasm] + 0.678 ATP [cytoplasm] + 0.339 ATP [mitochondrion] + 0.339 H2O [mitochondrion] → 0.022 tRNA(Ala) [cytoplasm] + 0.678 GDP [cytoplasm] + 1.356 phosphate [cytoplasm] + 1.695 H+ [cytoplasm] + 0.001 tRNA(Cys) [cytoplasm] + 0.016 tRNA(Asp) [cytoplasm] + 0.021 tRNA(Glu) [cytoplasm] + 0.014 tRNA(Phe) [cytoplasm] + 0.014 tRNA(Gly) [cytoplasm] + 0.009 tRNA(His) [cytoplasm] + 0.027 tRNA(Ile) [cytoplasm] + 0.03 tRNA(Lys) [cytoplasm] + 0.04 tRNA(Leu) [cytoplasm] + 0.005 tRNA(Met) [cytoplasm] + 0.016 tRNA(Asn) [cytoplasm] + 0.02 tRNA(Pro) [cytoplasm] + 0.015 tRNA(Gln) [cytoplasm] + 0.018 tRNA(Arg) [cytoplasm] + 0.018 tRNA(Ser) [cytoplasm] + 0.024 tRNA(Thr) [cytoplasm] + 0.012 tRNA(Val) [cytoplasm] + 0.005 tRNA(Trp) [cytoplasm] + 0.012 tRNA(Tyr) [cytoplasm] + 0.339 capacity pm_translation [cytoplasm] + 0.678 ADP [cytoplasm] + 0.01695 capacity pm_folding [cytoplasm] + 0.01695 capacity pm_tom_translocation [cytoplasm] + 0.339 ADP [mitochondrion] + 0.339 phosphate [mitochondrion] + 0.339 H+ [mitochondrion] + 0.01695 capacity pm_tim23_translocation [cytoplasm] + macromolecule YGR084C (P12686) [mitochondrion] | several | - | - | -
PROD_YGR087C: production reaction for YGR087C (µmol) | 0.045 Ala-tRNA(Ala) + 1.126 GTP + 1.689 H2O + 0.001 Cys-tRNA(Cys) + 0.028 Asp-tRNA(Asp) + 0.032 Glu-tRNA(Glu) + 0.024 Phe-tRNA(Phe) + 0.042 Gly-tRNA(Gly) + 0.012 His-tRNA(His) + 0.038 Ile-tRNA(Ile) + 0.039 Lys-tRNA(Lys) + 0.064 Leu-tRNA(Leu) + 0.005 Met-tRNA(Met) + 0.028 Asn-tRNA(Asn) + 0.026 Pro-tRNA(Pro) + 0.023 Gln-tRNA(Gln) + 0.012 Arg-tRNA(Arg) + 0.038 Ser-tRNA(Ser) + 0.04 Thr-tRNA(Thr) + 0.042 Val-tRNA(Val) + 0.007 Trp-tRNA(Trp) + 0.017 Tyr-tRNA(Tyr) + 0.001 Mg(2+) + 0.001 TDP + 0.563 ATP → 0.045 tRNA(Ala) + 1.126 GDP + 1.689 phosphate + 2.252 H+ + 0.001 tRNA(Cys) + 0.028 tRNA(Asp) + 0.032 tRNA(Glu) + 0.024 tRNA(Phe) + 0.042 tRNA(Gly) + 0.012 tRNA(His) + 0.038 tRNA(Ile) + 0.039 tRNA(Lys) + 0.064 tRNA(Leu) + 0.005 tRNA(Met) + 0.028 tRNA(Asn) + 0.026 tRNA(Pro) + 0.023 tRNA(Gln) + 0.012 tRNA(Arg) + 0.038 tRNA(Ser) + 0.04 tRNA(Thr) + 0.042 tRNA(Val) + 0.007 tRNA(Trp) + 0.017 tRNA(Tyr) + 0.563 capacity pm_translation + 0.563 ADP + 0.02815 capacity pm_folding + macromolecule YGR087C (P26263) | cytoplasm | - | - | -
V_EC_3MOBDC_iso1: 3MOBDC_iso1_enzyme concentration (µmol) | 4 macromolecule YGR087C (P26263) [cytoplasm] + 377.496 fwd efficiency 3MOBDC_iso1_enzyme [cytoplasm] → 2.252 compartment density for c [cytoplasm] + 2.252 compartment density for cell [cell] | several | - | PDC6 | -
V_EC_INDPYRD_iso1: INDPYRD_iso1_enzyme concentration (µmol) | 4 macromolecule YGR087C (P26263) [cytoplasm] + 184.248 fwd efficiency INDPYRD_iso1_enzyme [cytoplasm] → 2.252 compartment density for c [cytoplasm] + 2.252 compartment density for cell [cell] | several | - | PDC6 | -
V_EC_r_4651_iso1: r_4651_iso1_enzyme concentration (µmol) | 4 macromolecule YGR087C (P26263) [cytoplasm] + 223.632 fwd efficiency r_4651_iso1_enzyme [cytoplasm] → 2.252 compartment density for c [cytoplasm] + 2.252 compartment density for cell [cell] | several | - | PDC6 | -
V_EC_3MOPDC_iso2: 3MOPDC_iso2_enzyme concentration (µmol) | 4 macromolecule YGR087C (P26263) [cytoplasm] + 136.152 fwd efficiency 3MOPDC_iso2_enzyme [cytoplasm] → 2.252 compartment density for c [cytoplasm] + 2.252 compartment density for cell [cell] | several | - | PDC6 | -
V_EC_r_4669_iso1: r_4669_iso1_enzyme concentration (µmol) | 4 macromolecule YGR087C (P26263) [cytoplasm] + 377.496 fwd efficiency r_4669_iso1_enzyme [cytoplasm] → 2.252 compartment density for c [cytoplasm] + 2.252 compartment density for cell [cell] | several | - | PDC6 | -
V_EC_PYRDC2_iso1: PYRDC2_iso1_enzyme concentration (µmol) | 4 macromolecule YGR087C (P26263) [cytoplasm] + 174.096 fwd efficiency PYRDC2_iso1_enzyme [cytoplasm] → 2.252 compartment density for c [cytoplasm] + 2.252 compartment density for cell [cell] | several | - | PDC6 | -
V_EC_PYRDC_iso1: PYRDC_iso1_enzyme concentration (µmol) | 4 macromolecule YGR087C (P26263) [cytoplasm] + 1753.13 fwd efficiency PYRDC_iso1_enzyme [cytoplasm] → 2.252 compartment density for c [cytoplasm] + 2.252 compartment density for cell [cell] | several | - | PDC6 | -
V_EC_ACALDCD_iso1: ACALDCD_iso1_enzyme concentration (µmol) | 4 macromolecule YGR087C (P26263) [cytoplasm] + 187.056 fwd efficiency ACALDCD_iso1_enzyme [cytoplasm] → 2.252 compartment density for c [cytoplasm] + 2.252 compartment density for cell [cell] | several | - | PDC6 | -
PROD_YGR088W: production reaction for YGR088W (µmol) | 0.026 Ala-tRNA(Ala) + 1.124 GTP + 1.686 H2O + 0.009 Cys-tRNA(Cys) + 0.034 Asp-tRNA(Asp) + 0.035 Glu-tRNA(Glu) + 0.034 Phe-tRNA(Phe) + 0.034 Gly-tRNA(Gly) + 0.016 His-tRNA(His) + 0.023 Ile-tRNA(Ile) + 0.038 Lys-tRNA(Lys) + 0.037 Leu-tRNA(Leu) + 0.006 Met-tRNA(Met) + 0.034 Asn-tRNA(Asn) + 0.036 Pro-tRNA(Pro) + 0.033 Gln-tRNA(Gln) + 0.023 Arg-tRNA(Arg) + 0.035 Ser-tRNA(Ser) + 0.032 Thr-tRNA(Thr) + 0.038 Val-tRNA(Val) + 0.007 Trp-tRNA(Trp) + 0.032 Tyr-tRNA(Tyr) + 0.001 heme a + 0.562 ATP → 0.026 tRNA(Ala) + 1.124 GDP + 1.686 phosphate + 2.248 H+ + 0.009 tRNA(Cys) + 0.034 tRNA(Asp) + 0.035 tRNA(Glu) + 0.034 tRNA(Phe) + 0.034 tRNA(Gly) + 0.016 tRNA(His) + 0.023 tRNA(Ile) + 0.038 tRNA(Lys) + 0.037 tRNA(Leu) + 0.006 tRNA(Met) + 0.034 tRNA(Asn) + 0.036 tRNA(Pro) + 0.033 tRNA(Gln) + 0.023 tRNA(Arg) + 0.035 tRNA(Ser) + 0.032 tRNA(Thr) + 0.038 tRNA(Val) + 0.007 tRNA(Trp) + 0.032 tRNA(Tyr) + 0.562 capacity pm_translation + 0.562 ADP + 0.0281 capacity pm_folding + macromolecule YGR088W (P06115) | cytoplasm | - | - | -
V_EC_CAT: CAT_enzyme concentration (µmol) | macromolecule YGR088W (P06115) [cytoplasm] + 788.256 fwd efficiency CAT_enzyme [cytoplasm] → 0.562 compartment density for c [cytoplasm] + 0.562 compartment density for cell [cell] | several | - | CTT1 | -
PROD_YGR094W: production reaction for YGR094W (µmol) | 0.071 Ala-tRNA(Ala) + 2.208 GTP + 3.312 H2O + 0.013 Cys-tRNA(Cys) + 0.069 Asp-tRNA(Asp) + 0.092 Glu-tRNA(Glu) + 0.043 Phe-tRNA(Phe) + 0.059 Gly-tRNA(Gly) + 0.024 His-tRNA(His) + 0.074 Ile-tRNA(Ile) + 0.113 Lys-tRNA(Lys) + 0.096 Leu-tRNA(Leu) + 0.016 Met-tRNA(Met) + 0.049 Asn-tRNA(Asn) + 0.052 Pro-tRNA(Pro) + 0.033 Gln-tRNA(Gln) + 0.042 Arg-tRNA(Arg) + 0.067 Ser-tRNA(Ser) + 0.062 Thr-tRNA(Thr) + 0.069 Val-tRNA(Val) + 0.025 Trp-tRNA(Trp) + 0.035 Tyr-tRNA(Tyr) + 1.104 ATP → 0.071 tRNA(Ala) + 2.208 GDP + 3.312 phosphate + 4.416 H+ + 0.013 tRNA(Cys) + 0.069 tRNA(Asp) + 0.092 tRNA(Glu) + 0.043 tRNA(Phe) + 0.059 tRNA(Gly) + 0.024 tRNA(His) + 0.074 tRNA(Ile) + 0.113 tRNA(Lys) + 0.096 tRNA(Leu) + 0.016 tRNA(Met) + 0.049 tRNA(Asn) + 0.052 tRNA(Pro) + 0.033 tRNA(Gln) + 0.042 tRNA(Arg) + 0.067 tRNA(Ser) + 0.062 tRNA(Thr) + 0.069 tRNA(Val) + 0.025 tRNA(Trp) + 0.035 tRNA(Tyr) + 1.104 capacity pm_translation + 1.104 ADP + 0.0552 capacity pm_folding + macromolecule YGR094W (P07806) | cytoplasm | - | - | -
V_EC_VALTRS: VALTRS_enzyme concentration (µmol) | macromolecule YGR094W (P07806) [cytoplasm] + 26.7371 fwd efficiency VALTRS_enzyme [cytoplasm] → 1.104 compartment density for c [cytoplasm] + 1.104 compartment density for cell [cell] | several | - | VAS1 | -
V_EC_VALTRSm: VALTRSm_enzyme concentration (µmol) | macromolecule YGR094W (P07806) [cytoplasm] + 10.17 fwd efficiency VALTRSm_enzyme [cytoplasm] → 1.104 compartment density for c [cytoplasm] + 1.104 compartment density for cell [cell] | several | - | VAS1 | -
PROD_YGR096W: production reaction for YGR096W (µmol) | 0.023 Ala-tRNA(Ala) [cytoplasm] + 0.628 GTP [cytoplasm] + 1.256 H2O [cytoplasm] + 0.001 Cys-tRNA(Cys) [cytoplasm] + 0.005 Asp-tRNA(Asp) [cytoplasm] + 0.015 Glu-tRNA(Glu) [cytoplasm] + 0.017 Phe-tRNA(Phe) [cytoplasm] + 0.026 Gly-tRNA(Gly) [cytoplasm] + 0.007 His-tRNA(His) [cytoplasm] + 0.025 Ile-tRNA(Ile) [cytoplasm] + 0.018 Lys-tRNA(Lys) [cytoplasm] + 0.03 Leu-tRNA(Leu) [cytoplasm] + 0.011 Met-tRNA(Met) [cytoplasm] + 0.01 Asn-tRNA(Asn) [cytoplasm] + 0.009 Pro-tRNA(Pro) [cytoplasm] + 0.008 Gln-tRNA(Gln) [cytoplasm] + 0.019 Arg-tRNA(Arg) [cytoplasm] + 0.03 Ser-tRNA(Ser) [cytoplasm] + 0.025 Thr-tRNA(Thr) [cytoplasm] + 0.016 Val-tRNA(Val) [cytoplasm] + 0.005 Trp-tRNA(Trp) [cytoplasm] + 0.014 Tyr-tRNA(Tyr) [cytoplasm] + 0.628 ATP [cytoplasm] + 0.314 ATP [mitochondrion] + 0.314 H2O [mitochondrion] → 0.023 tRNA(Ala) [cytoplasm] + 0.628 GDP [cytoplasm] + 1.256 phosphate [cytoplasm] + 1.57 H+ [cytoplasm] + 0.001 tRNA(Cys) [cytoplasm] + 0.005 tRNA(Asp) [cytoplasm] + 0.015 tRNA(Glu) [cytoplasm] + 0.017 tRNA(Phe) [cytoplasm] + 0.026 tRNA(Gly) [cytoplasm] + 0.007 tRNA(His) [cytoplasm] + 0.025 tRNA(Ile) [cytoplasm] + 0.018 tRNA(Lys) [cytoplasm] + 0.03 tRNA(Leu) [cytoplasm] + 0.011 tRNA(Met) [cytoplasm] + 0.01 tRNA(Asn) [cytoplasm] + 0.009 tRNA(Pro) [cytoplasm] + 0.008 tRNA(Gln) [cytoplasm] + 0.019 tRNA(Arg) [cytoplasm] + 0.03 tRNA(Ser) [cytoplasm] + 0.025 tRNA(Thr) [cytoplasm] + 0.016 tRNA(Val) [cytoplasm] + 0.005 tRNA(Trp) [cytoplasm] + 0.014 tRNA(Tyr) [cytoplasm] + 0.314 capacity pm_translation [cytoplasm] + 0.628 ADP [cytoplasm] + 0.0157 capacity pm_folding [cytoplasm] + 0.0157 capacity pm_tom_translocation [cytoplasm] + 0.314 ADP [mitochondrion] + 0.314 phosphate [mitochondrion] + 0.314 H+ [mitochondrion] + 0.0157 capacity pm_tim22_translocation [cytoplasm] + macromolecule YGR096W (P53257) [mitochondrial membrane] | several | - | - | -
V_EC_THMPPt2m: THMPPt2m_enzyme concentration (µmol) | macromolecule YGR096W (P53257) [mitochondrial membrane] + 45 fwd efficiency THMPPt2m_enzyme [cytoplasm] → 0.314 compartment density for mm [mitochondrial membrane] + 0.314 compartment density for cell [cell] | several | - | TPC1 | -
PROD_YGR110W: production reaction for YGR110W (µmol) | 0.018 Ala-tRNA(Ala) [cytoplasm] + 0.89 GTP [cytoplasm] + 1.78 H2O [cytoplasm] + 0.005 Cys-tRNA(Cys) [cytoplasm] + 0.025 Asp-tRNA(Asp) [cytoplasm] + 0.024 Glu-tRNA(Glu) [cytoplasm] + 0.029 Phe-tRNA(Phe) [cytoplasm] + 0.023 Gly-tRNA(Gly) [cytoplasm] + 0.012 His-tRNA(His) [cytoplasm] + 0.028 Ile-tRNA(Ile) [cytoplasm] + 0.035 Lys-tRNA(Lys) [cytoplasm] + 0.046 Leu-tRNA(Leu) [cytoplasm] + 0.005 Met-tRNA(Met) [cytoplasm] + 0.024 Asn-tRNA(Asn) [cytoplasm] + 0.029 Pro-tRNA(Pro) [cytoplasm] + 0.012 Gln-tRNA(Gln) [cytoplasm] + 0.032 Arg-tRNA(Arg) [cytoplasm] + 0.036 Ser-tRNA(Ser) [cytoplasm] + 0.016 Thr-tRNA(Thr) [cytoplasm] + 0.017 Val-tRNA(Val) [cytoplasm] + 0.011 Trp-tRNA(Trp) [cytoplasm] + 0.018 Tyr-tRNA(Tyr) [cytoplasm] + 0.89 ATP [cytoplasm] + 0.445 ATP [mitochondrion] + 0.445 H2O [mitochondrion] → 0.018 tRNA(Ala) [cytoplasm] + 0.89 GDP [cytoplasm] + 1.78 phosphate [cytoplasm] + 2.225 H+ [cytoplasm] + 0.005 tRNA(Cys) [cytoplasm] + 0.025 tRNA(Asp) [cytoplasm] + 0.024 tRNA(Glu) [cytoplasm] + 0.029 tRNA(Phe) [cytoplasm] + 0.023 tRNA(Gly) [cytoplasm] + 0.012 tRNA(His) [cytoplasm] + 0.028 tRNA(Ile) [cytoplasm] + 0.035 tRNA(Lys) [cytoplasm] + 0.046 tRNA(Leu) [cytoplasm] + 0.005 tRNA(Met) [cytoplasm] + 0.024 tRNA(Asn) [cytoplasm] + 0.029 tRNA(Pro) [cytoplasm] + 0.012 tRNA(Gln) [cytoplasm] + 0.032 tRNA(Arg) [cytoplasm] + 0.036 tRNA(Ser) [cytoplasm] + 0.016 tRNA(Thr) [cytoplasm] + 0.017 tRNA(Val) [cytoplasm] + 0.011 tRNA(Trp) [cytoplasm] + 0.018 tRNA(Tyr) [cytoplasm] + 0.445 capacity pm_translation [cytoplasm] + 0.89 ADP [cytoplasm] + 0.02225 capacity pm_folding [cytoplasm] + 0.02225 capacity pm_tom_translocation [cytoplasm] + 0.445 ADP [mitochondrion] + 0.445 phosphate [mitochondrion] + 0.445 H+ [mitochondrion] + 0.02225 capacity pm_tim22_translocation [cytoplasm] + macromolecule YGR110W (P53264) [mitochondrial membrane] | several | - | - | -
V_EC_r_2586: r_2586_enzyme concentration (µmol) | macromolecule YGR110W (P53264) [mitochondrial membrane] + 31.086 fwd efficiency r_2586_enzyme [cytoplasm] → 0.445 compartment density for mm [mitochondrial membrane] + 0.445 compartment density for cell [cell] | several | - | CLD1 | -
V_EC_r_2605: r_2605_enzyme concentration (µmol) | macromolecule YGR110W (P53264) [mitochondrial membrane] + 31.086 fwd efficiency r_2605_enzyme [cytoplasm] → 0.445 compartment density for mm [mitochondrial membrane] + 0.445 compartment density for cell [cell] | several | - | CLD1 | -
V_EC_r_2584: r_2584_enzyme concentration (µmol) | macromolecule YGR110W (P53264) [mitochondrial membrane] + 31.086 fwd efficiency r_2584_enzyme [cytoplasm] → 0.445 compartment density for mm [mitochondrial membrane] + 0.445 compartment density for cell [cell] | several | - | CLD1 | -
V_EC_r_2615: r_2615_enzyme concentration (µmol) | macromolecule YGR110W (P53264) [mitochondrial membrane] + 31.086 fwd efficiency r_2615_enzyme [cytoplasm] → 0.445 compartment density for mm [mitochondrial membrane] + 0.445 compartment density for cell [cell] | several | - | CLD1 | -
V_EC_r_2589: r_2589_enzyme concentration (µmol) | macromolecule YGR110W (P53264) [mitochondrial membrane] + 31.086 fwd efficiency r_2589_enzyme [cytoplasm] → 0.445 compartment density for mm [mitochondrial membrane] + 0.445 compartment density for cell [cell] | several | - | CLD1 | -
V_EC_r_2611: r_2611_enzyme concentration (µmol) | macromolecule YGR110W (P53264) [mitochondrial membrane] + 31.086 fwd efficiency r_2611_enzyme [cytoplasm] → 0.445 compartment density for mm [mitochondrial membrane] + 0.445 compartment density for cell [cell] | several | - | CLD1 | -
V_EC_r_2585: r_2585_enzyme concentration (µmol) | macromolecule YGR110W (P53264) [mitochondrial membrane] + 31.086 fwd efficiency r_2585_enzyme [cytoplasm] → 0.445 compartment density for mm [mitochondrial membrane] + 0.445 compartment density for cell [cell] | several | - | CLD1 | -
V_EC_r_2591: r_2591_enzyme concentration (µmol) | macromolecule YGR110W (P53264) [mitochondrial membrane] + 31.086 fwd efficiency r_2591_enzyme [cytoplasm] → 0.445 compartment density for mm [mitochondrial membrane] + 0.445 compartment density for cell [cell] | several | - | CLD1 | -
V_EC_r_2619: r_2619_enzyme concentration (µmol) | macromolecule YGR110W (P53264) [mitochondrial membrane] + 31.086 fwd efficiency r_2619_enzyme [cytoplasm] → 0.445 compartment density for mm [mitochondrial membrane] + 0.445 compartment density for cell [cell] | several | - | CLD1 | -
V_EC_r_2587: r_2587_enzyme concentration (µmol) | macromolecule YGR110W (P53264) [mitochondrial membrane] + 31.086 fwd efficiency r_2587_enzyme [cytoplasm] → 0.445 compartment density for mm [mitochondrial membrane] + 0.445 compartment density for cell [cell] | several | - | CLD1 | -
V_EC_r_2588: r_2588_enzyme concentration (µmol) | macromolecule YGR110W (P53264) [mitochondrial membrane] + 31.086 fwd efficiency r_2588_enzyme [cytoplasm] → 0.445 compartment density for mm [mitochondrial membrane] + 0.445 compartment density for cell [cell] | several | - | CLD1 | -
V_EC_r_2602: r_2602_enzyme concentration (µmol) | macromolecule YGR110W (P53264) [mitochondrial membrane] + 31.086 fwd efficiency r_2602_enzyme [cytoplasm] → 0.445 compartment density for mm [mitochondrial membrane] + 0.445 compartment density for cell [cell] | several | - | CLD1 | -
V_EC_r_2608: r_2608_enzyme concentration (µmol) | macromolecule YGR110W (P53264) [mitochondrial membrane] + 31.086 fwd efficiency r_2608_enzyme [cytoplasm] → 0.445 compartment density for mm [mitochondrial membrane] + 0.445 compartment density for cell [cell] | several | - | CLD1 | -
V_EC_r_2590: r_2590_enzyme concentration (µmol) | macromolecule YGR110W (P53264) [mitochondrial membrane] + 31.086 fwd efficiency r_2590_enzyme [cytoplasm] → 0.445 compartment density for mm [mitochondrial membrane] + 0.445 compartment density for cell [cell] | several | - | CLD1 | -
V_EC_r_2606: r_2606_enzyme concentration (µmol) | macromolecule YGR110W (P53264) [mitochondrial membrane] + 31.086 fwd efficiency r_2606_enzyme [cytoplasm] → 0.445 compartment density for mm [mitochondrial membrane] + 0.445 compartment density for cell [cell] | several | - | CLD1 | -
V_EC_r_2595: r_2595_enzyme concentration (µmol) | macromolecule YGR110W (P53264) [mitochondrial membrane] + 31.086 fwd efficiency r_2595_enzyme [cytoplasm] → 0.445 compartment density for mm [mitochondrial membrane] + 0.445 compartment density for cell [cell] | several | - | CLD1 | -
V_EC_r_2613: r_2613_enzyme concentration (µmol) | macromolecule YGR110W (P53264) [mitochondrial membrane] + 31.086 fwd efficiency r_2613_enzyme [cytoplasm] → 0.445 compartment density for mm [mitochondrial membrane] + 0.445 compartment density for cell [cell] | several | - | CLD1 | -
V_EC_r_2592: r_2592_enzyme concentration (µmol) | macromolecule YGR110W (P53264) [mitochondrial membrane] + 31.086 fwd efficiency r_2592_enzyme [cytoplasm] → 0.445 compartment density for mm [mitochondrial membrane] + 0.445 compartment density for cell [cell] | several | - | CLD1 | -
V_EC_r_2604: r_2604_enzyme concentration (µmol) | macromolecule YGR110W (P53264) [mitochondrial membrane] + 31.086 fwd efficiency r_2604_enzyme [cytoplasm] → 0.445 compartment density for mm [mitochondrial membrane] + 0.445 compartment density for cell [cell] | several | - | CLD1 | -
V_EC_r_2600: r_2600_enzyme concentration (µmol) | macromolecule YGR110W (P53264) [mitochondrial membrane] + 31.086 fwd efficiency r_2600_enzyme [cytoplasm] → 0.445 compartment density for mm [mitochondrial membrane] + 0.445 compartment density for cell [cell] | several | - | CLD1 | -
V_EC_r_2598: r_2598_enzyme concentration (µmol) | macromolecule YGR110W (P53264) [mitochondrial membrane] + 31.086 fwd efficiency r_2598_enzyme [cytoplasm] → 0.445 compartment density for mm [mitochondrial membrane] + 0.445 compartment density for cell [cell] | several | - | CLD1 | -
V_EC_r_2607: r_2607_enzyme concentration (µmol) | macromolecule YGR110W (P53264) [mitochondrial membrane] + 31.086 fwd efficiency r_2607_enzyme [cytoplasm] → 0.445 compartment density for mm [mitochondrial membrane] + 0.445 compartment density for cell [cell] | several | - | CLD1 | -
V_EC_r_2597: r_2597_enzyme concentration (µmol) | macromolecule YGR110W (P53264) [mitochondrial membrane] + 31.086 fwd efficiency r_2597_enzyme [cytoplasm] → 0.445 compartment density for mm [mitochondrial membrane] + 0.445 compartment density for cell [cell] | several | - | CLD1 | -
V_EC_r_2596: r_2596_enzyme concentration (µmol) | macromolecule YGR110W (P53264) [mitochondrial membrane] + 31.086 fwd efficiency r_2596_enzyme [cytoplasm] → 0.445 compartment density for mm [mitochondrial membrane] + 0.445 compartment density for cell [cell] | several | - | CLD1 | -
V_EC_r_2599: r_2599_enzyme concentration (µmol) | macromolecule YGR110W (P53264) [mitochondrial membrane] + 31.086 fwd efficiency r_2599_enzyme [cytoplasm] → 0.445 compartment density for mm [mitochondrial membrane] + 0.445 compartment density for cell [cell] | several | - | CLD1 | -
V_EC_r_2614: r_2614_enzyme concentration (µmol) | macromolecule YGR110W (P53264) [mitochondrial membrane] + 31.086 fwd efficiency r_2614_enzyme [cytoplasm] → 0.445 compartment density for mm [mitochondrial membrane] + 0.445 compartment density for cell [cell] | several | - | CLD1 | -
V_EC_r_2618: r_2618_enzyme concentration (µmol) | macromolecule YGR110W (P53264) [mitochondrial membrane] + 31.086 fwd efficiency r_2618_enzyme [cytoplasm] → 0.445 compartment density for mm [mitochondrial membrane] + 0.445 compartment density for cell [cell] | several | - | CLD1 | -
V_EC_r_2601: r_2601_enzyme concentration (µmol) | macromolecule YGR110W (P53264) [mitochondrial membrane] + 31.086 fwd efficiency r_2601_enzyme [cytoplasm] → 0.445 compartment density for mm [mitochondrial membrane] + 0.445 compartment density for cell [cell] | several | - | CLD1 | -
V_EC_r_2612: r_2612_enzyme concentration (µmol) | macromolecule YGR110W (P53264) [mitochondrial membrane] + 31.086 fwd efficiency r_2612_enzyme [cytoplasm] → 0.445 compartment density for mm [mitochondrial membrane] + 0.445 compartment density for cell [cell] | several | - | CLD1 | -
V_EC_r_2603: r_2603_enzyme concentration (µmol) | macromolecule YGR110W (P53264) [mitochondrial membrane] + 31.086 fwd efficiency r_2603_enzyme [cytoplasm] → 0.445 compartment density for mm [mitochondrial membrane] + 0.445 compartment density for cell [cell] | several | - | CLD1 | -
V_EC_r_2617: r_2617_enzyme concentration (µmol) | macromolecule YGR110W (P53264) [mitochondrial membrane] + 31.086 fwd efficiency r_2617_enzyme [cytoplasm] → 0.445 compartment density for mm [mitochondrial membrane] + 0.445 compartment density for cell [cell] | several | - | CLD1 | -
V_EC_r_2594: r_2594_enzyme concentration (µmol) | macromolecule YGR110W (P53264) [mitochondrial membrane] + 31.086 fwd efficiency r_2594_enzyme [cytoplasm] → 0.445 compartment density for mm [mitochondrial membrane] + 0.445 compartment density for cell [cell] | several | - | CLD1 | -
V_EC_r_2609: r_2609_enzyme concentration (µmol) | macromolecule YGR110W (P53264) [mitochondrial membrane] + 31.086 fwd efficiency r_2609_enzyme [cytoplasm] → 0.445 compartment density for mm [mitochondrial membrane] + 0.445 compartment density for cell [cell] | several | - | CLD1 | -
V_EC_r_2593: r_2593_enzyme concentration (µmol) | macromolecule YGR110W (P53264) [mitochondrial membrane] + 31.086 fwd efficiency r_2593_enzyme [cytoplasm] → 0.445 compartment density for mm [mitochondrial membrane] + 0.445 compartment density for cell [cell] | several | - | CLD1 | -
V_EC_r_2616: r_2616_enzyme concentration (µmol) | macromolecule YGR110W (P53264) [mitochondrial membrane] + 31.086 fwd efficiency r_2616_enzyme [cytoplasm] → 0.445 compartment density for mm [mitochondrial membrane] + 0.445 compartment density for cell [cell] | several | - | CLD1 | -
V_EC_r_2610: r_2610_enzyme concentration (µmol) | macromolecule YGR110W (P53264) [mitochondrial membrane] + 31.086 fwd efficiency r_2610_enzyme [cytoplasm] → 0.445 compartment density for mm [mitochondrial membrane] + 0.445 compartment density for cell [cell] | several | - | CLD1 | -
PROD_YGR118W: production reaction for YGR118W (µmol) | 0.009 Ala-tRNA(Ala) + 0.29 GTP + 0.435 H2O + 0.002 Cys-tRNA(Cys) + 0.004 Asp-tRNA(Asp) + 0.007 Glu-tRNA(Glu) + 0.006 Phe-tRNA(Phe) + 0.016 Gly-tRNA(Gly) + 0.002 His-tRNA(His) + 0.005 Ile-tRNA(Ile) + 0.022 Lys-tRNA(Lys) + 0.013 Leu-tRNA(Leu) + 0.001 Met-tRNA(Met) + 0.01 Asn-tRNA(Asn) + 0.006 Pro-tRNA(Pro) + 0.002 Gln-tRNA(Gln) + 0.012 Arg-tRNA(Arg) + 0.01 Ser-tRNA(Ser) + 0.002 Thr-tRNA(Thr) + 0.013 Val-tRNA(Val) + 0.002 Trp-tRNA(Trp) + 0.001 Tyr-tRNA(Tyr) + 0.145 ATP → 0.009 tRNA(Ala) + 0.29 GDP + 0.435 phosphate + 0.58 H+ + 0.002 tRNA(Cys) + 0.004 tRNA(Asp) + 0.007 tRNA(Glu) + 0.006 tRNA(Phe) + 0.016 tRNA(Gly) + 0.002 tRNA(His) + 0.005 tRNA(Ile) + 0.022 tRNA(Lys) + 0.013 tRNA(Leu) + 0.001 tRNA(Met) + 0.01 tRNA(Asn) + 0.006 tRNA(Pro) + 0.002 tRNA(Gln) + 0.012 tRNA(Arg) + 0.01 tRNA(Ser) + 0.002 tRNA(Thr) + 0.013 tRNA(Val) + 0.002 tRNA(Trp) + 0.001 tRNA(Tyr) + 0.145 capacity pm_translation + 0.145 ADP + 0.00725 capacity pm_folding + macromolecule YGR118W (P0CX29) | cytoplasm | - | - | -
PROD_YGR121C: production reaction for YGR121C (µmol) | 0.045 Ala-tRNA(Ala) [cytoplasm] + 0.984 GTP [cytoplasm] + 3.444 H2O [cytoplasm] + 0.008 Cys-tRNA(Cys) [cytoplasm] + 0.02 Asp-tRNA(Asp) [cytoplasm] + 0.023 Glu-tRNA(Glu) [cytoplasm] + 0.025 Phe-tRNA(Phe) [cytoplasm] + 0.05 Gly-tRNA(Gly) [cytoplasm] + 0.008 His-tRNA(His) [cytoplasm] + 0.034 Ile-tRNA(Ile) [cytoplasm] + 0.015 Lys-tRNA(Lys) [cytoplasm] + 0.047 Leu-tRNA(Leu) [cytoplasm] + 0.015 Met-tRNA(Met) [cytoplasm] + 0.021 Asn-tRNA(Asn) [cytoplasm] + 0.014 Pro-tRNA(Pro) [cytoplasm] + 0.01 Gln-tRNA(Gln) [cytoplasm] + 0.018 Arg-tRNA(Arg) [cytoplasm] + 0.039 Ser-tRNA(Ser) [cytoplasm] + 0.026 Thr-tRNA(Thr) [cytoplasm] + 0.033 Val-tRNA(Val) [cytoplasm] + 0.016 Trp-tRNA(Trp) [cytoplasm] + 0.025 Tyr-tRNA(Tyr) [cytoplasm] + 2.46 ATP [cytoplasm] + 0.001 GPI anchored protein (1 short and 1 long chain FAs) [endoplasmic reticulum] + 0.002 protein N-glycosylated [cell envelope] → 0.045 tRNA(Ala) [cytoplasm] + 0.984 GDP [cytoplasm] + 3.444 phosphate [cytoplasm] + 3.936 H+ [cytoplasm] + 0.008 tRNA(Cys) [cytoplasm] + 0.02 tRNA(Asp) [cytoplasm] + 0.023 tRNA(Glu) [cytoplasm] + 0.025 tRNA(Phe) [cytoplasm] + 0.05 tRNA(Gly) [cytoplasm] + 0.008 tRNA(His) [cytoplasm] + 0.034 tRNA(Ile) [cytoplasm] + 0.015 tRNA(Lys) [cytoplasm] + 0.047 tRNA(Leu) [cytoplasm] + 0.015 tRNA(Met) [cytoplasm] + 0.021 tRNA(Asn) [cytoplasm] + 0.014 tRNA(Pro) [cytoplasm] + 0.01 tRNA(Gln) [cytoplasm] + 0.018 tRNA(Arg) [cytoplasm] + 0.039 tRNA(Ser) [cytoplasm] + 0.026 tRNA(Thr) [cytoplasm] + 0.033 tRNA(Val) [cytoplasm] + 0.016 tRNA(Trp) [cytoplasm] + 0.025 tRNA(Tyr) [cytoplasm] + 0.492 capacity pm_translation [cytoplasm] + 2.46 ADP [cytoplasm] + 0.0246 capacity pm_folding [cytoplasm] + 0.003 protein [endoplasmic reticulum] + 0.492 capacity pm_secretion [cytoplasm] + macromolecule YGR121C (P40260) [cell envelope] | several | - | - | -
V_EC_NH4t_iso2: NH4t_iso2_enzyme concentration (µmol) | macromolecule YGR121C (P40260) [cell envelope] + 81.8182 fwd efficiency NH4t_iso2_enzyme [cytoplasm] + 45 rev efficiency NH4t_iso2_enzyme [cytoplasm] → 0.492 compartment density for ce [cell envelope] + 0.492 compartment density for cell [cell] | several | - | MEP1 | -
PROD_YGR124W: production reaction for YGR124W (µmol) | 0.053 Ala-tRNA(Ala) + 1.144 GTP + 1.716 H2O + 0.009 Cys-tRNA(Cys) + 0.049 Asp-tRNA(Asp) + 0.036 Glu-tRNA(Glu) + 0.025 Phe-tRNA(Phe) + 0.034 Gly-tRNA(Gly) + 0.02 His-tRNA(His) + 0.038 Ile-tRNA(Ile) + 0.038 Lys-tRNA(Lys) + 0.045 Leu-tRNA(Leu) + 0.014 Met-tRNA(Met) + 0.015 Asn-tRNA(Asn) + 0.029 Pro-tRNA(Pro) + 0.016 Gln-tRNA(Gln) + 0.028 Arg-tRNA(Arg) + 0.036 Ser-tRNA(Ser) + 0.027 Thr-tRNA(Thr) + 0.027 Val-tRNA(Val) + 0.011 Trp-tRNA(Trp) + 0.022 Tyr-tRNA(Tyr) + 0.572 ATP → 0.053 tRNA(Ala) + 1.144 GDP + 1.716 phosphate + 2.288 H+ + 0.009 tRNA(Cys) + 0.049 tRNA(Asp) + 0.036 tRNA(Glu) + 0.025 tRNA(Phe) + 0.034 tRNA(Gly) + 0.02 tRNA(His) + 0.038 tRNA(Ile) + 0.038 tRNA(Lys) + 0.045 tRNA(Leu) + 0.014 tRNA(Met) + 0.015 tRNA(Asn) + 0.029 tRNA(Pro) + 0.016 tRNA(Gln) + 0.028 tRNA(Arg) + 0.036 tRNA(Ser) + 0.027 tRNA(Thr) + 0.027 tRNA(Val) + 0.011 tRNA(Trp) + 0.022 tRNA(Tyr) + 0.572 capacity pm_translation + 0.572 ADP + 0.0286 capacity pm_folding + macromolecule YGR124W (P49090) | cytoplasm | - | - | -
V_EC_ASNS1_iso1: ASNS1_iso1_enzyme concentration (µmol) | macromolecule YGR124W (P49090) [cytoplasm] + 10.005 fwd efficiency ASNS1_iso1_enzyme [cytoplasm] → 0.572 compartment density for c [cytoplasm] + 0.572 compartment density for cell [cell] | several | - | ASN2 | -
PROD_YGR138C: production reaction for YGR138C (µmol) | 0.057 Ala-tRNA(Ala) [cytoplasm] + 1.228 GTP [cytoplasm] + 4.298 H2O [cytoplasm] + 0.013 Cys-tRNA(Cys) [cytoplasm] + 0.015 Asp-tRNA(Asp) [cytoplasm] + 0.033 Glu-tRNA(Glu) [cytoplasm] + 0.033 Phe-tRNA(Phe) [cytoplasm] + 0.045 Gly-tRNA(Gly) [cytoplasm] + 0.006 His-tRNA(His) [cytoplasm] + 0.038 Ile-tRNA(Ile) [cytoplasm] + 0.026 Lys-tRNA(Lys) [cytoplasm] + 0.06 Leu-tRNA(Leu) [cytoplasm] + 0.021 Met-tRNA(Met) [cytoplasm] + 0.022 Asn-tRNA(Asn) [cytoplasm] + 0.033 Pro-tRNA(Pro) [cytoplasm] + 0.018 Gln-tRNA(Gln) [cytoplasm] + 0.021 Arg-tRNA(Arg) [cytoplasm] + 0.051 Ser-tRNA(Ser) [cytoplasm] + 0.035 Thr-tRNA(Thr) [cytoplasm] + 0.047 Val-tRNA(Val) [cytoplasm] + 0.013 Trp-tRNA(Trp) [cytoplasm] + 0.027 Tyr-tRNA(Tyr) [cytoplasm] + 3.07 ATP [cytoplasm] + 0.001 GPI anchored protein (1 short and 1 long chain FAs) [endoplasmic reticulum] + 0.002 protein N-glycosylated [cell envelope] → 0.057 tRNA(Ala) [cytoplasm] + 1.228 GDP [cytoplasm] + 4.298 phosphate [cytoplasm] + 4.912 H+ [cytoplasm] + 0.013 tRNA(Cys) [cytoplasm] + 0.015 tRNA(Asp) [cytoplasm] + 0.033 tRNA(Glu) [cytoplasm] + 0.033 tRNA(Phe) [cytoplasm] + 0.045 tRNA(Gly) [cytoplasm] + 0.006 tRNA(His) [cytoplasm] + 0.038 tRNA(Ile) [cytoplasm] + 0.026 tRNA(Lys) [cytoplasm] + 0.06 tRNA(Leu) [cytoplasm] + 0.021 tRNA(Met) [cytoplasm] + 0.022 tRNA(Asn) [cytoplasm] + 0.033 tRNA(Pro) [cytoplasm] + 0.018 tRNA(Gln) [cytoplasm] + 0.021 tRNA(Arg) [cytoplasm] + 0.051 tRNA(Ser) [cytoplasm] + 0.035 tRNA(Thr) [cytoplasm] + 0.047 tRNA(Val) [cytoplasm] + 0.013 tRNA(Trp) [cytoplasm] + 0.027 tRNA(Tyr) [cytoplasm] + 0.614 capacity pm_translation [cytoplasm] + 3.07 ADP [cytoplasm] + 0.0307 capacity pm_folding [cytoplasm] + 0.003 protein [endoplasmic reticulum] + 0.614 capacity pm_secretion [cytoplasm] + macromolecule YGR138C (P53283) [cell envelope] | several | - | - | -
V_EC_r_1263_iso1: r_1263_iso1_enzyme concentration (µmol) | macromolecule YGR138C (P53283) [cell envelope] + 45 fwd efficiency r_1263_iso1_enzyme [cytoplasm] + 45 rev efficiency r_1263_iso1_enzyme [cytoplasm] → 0.614 compartment density for ce [cell envelope] + 0.614 compartment density for cell [cell] | several | - | TPO2 | -
V_EC_SPRMt2i_iso1: SPRMt2i_iso1_enzyme concentration (µmol) | macromolecule YGR138C (P53283) [cell envelope] + 4.5 rev efficiency SPRMt2i_iso1_enzyme [cytoplasm] → 0.614 compartment density for ce [cell envelope] + 0.614 compartment density for cell [cell] | several | - | TPO2 | -
PROD_YGR143W: production reaction for YGR143W (µmol) | 0.046 Ala-tRNA(Ala) [cytoplasm] + 1.542 GTP [cytoplasm] + 5.397 H2O [cytoplasm] + 0.006 Cys-tRNA(Cys) [cytoplasm] + 0.054 Asp-tRNA(Asp) [cytoplasm] + 0.039 Glu-tRNA(Glu) [cytoplasm] + 0.036 Phe-tRNA(Phe) [cytoplasm] + 0.052 Gly-tRNA(Gly) [cytoplasm] + 0.017 His-tRNA(His) [cytoplasm] + 0.035 Ile-tRNA(Ile) [cytoplasm] + 0.022 Lys-tRNA(Lys) [cytoplasm] + 0.053 Leu-tRNA(Leu) [cytoplasm] + 0.015 Met-tRNA(Met) [cytoplasm] + 0.067 Asn-tRNA(Asn) [cytoplasm] + 0.043 Pro-tRNA(Pro) [cytoplasm] + 0.027 Gln-tRNA(Gln) [cytoplasm] + 0.03 Arg-tRNA(Arg) [cytoplasm] + 0.093 Ser-tRNA(Ser) [cytoplasm] + 0.048 Thr-tRNA(Thr) [cytoplasm] + 0.029 Val-tRNA(Val) [cytoplasm] + 0.014 Trp-tRNA(Trp) [cytoplasm] + 0.045 Tyr-tRNA(Tyr) [cytoplasm] + 3.855 ATP [cytoplasm] + 0.001 GPI anchored protein (1 short and 1 long chain FAs) [endoplasmic reticulum] + 0.002 protein N-glycosylated [cell envelope] → 0.046 tRNA(Ala) [cytoplasm] + 1.542 GDP [cytoplasm] + 5.397 phosphate [cytoplasm] + 6.168 H+ [cytoplasm] + 0.006 tRNA(Cys) [cytoplasm] + 0.054 tRNA(Asp) [cytoplasm] + 0.039 tRNA(Glu) [cytoplasm] + 0.036 tRNA(Phe) [cytoplasm] + 0.052 tRNA(Gly) [cytoplasm] + 0.017 tRNA(His) [cytoplasm] + 0.035 tRNA(Ile) [cytoplasm] + 0.022 tRNA(Lys) [cytoplasm] + 0.053 tRNA(Leu) [cytoplasm] + 0.015 tRNA(Met) [cytoplasm] + 0.067 tRNA(Asn) [cytoplasm] + 0.043 tRNA(Pro) [cytoplasm] + 0.027 tRNA(Gln) [cytoplasm] + 0.03 tRNA(Arg) [cytoplasm] + 0.093 tRNA(Ser) [cytoplasm] + 0.048 tRNA(Thr) [cytoplasm] + 0.029 tRNA(Val) [cytoplasm] + 0.014 tRNA(Trp) [cytoplasm] + 0.045 tRNA(Tyr) [cytoplasm] + 0.771 capacity pm_translation [cytoplasm] + 3.855 ADP [cytoplasm] + 0.03855 capacity pm_folding [cytoplasm] + 0.003 protein [endoplasmic reticulum] + 0.771 capacity pm_secretion [cytoplasm] + macromolecule YGR143W (P33336) [cell envelope] | several | - | - | -
V_EC_16GS_iso1: 16GS_iso1_enzyme concentration (µmol) | macromolecule YGR143W (P33336) [cell envelope] + 1.07759 fwd efficiency 16GS_iso1_enzyme [cytoplasm] → 0.771 compartment density for ce [cell envelope] + 0.771 compartment density for cell [cell] | several | - | SKN1 | -
PROD_YGR144W: production reaction for YGR144W (µmol) | 0.032 Ala-tRNA(Ala) + 0.652 GTP + 0.978 H2O + 0.006 Cys-tRNA(Cys) + 0.02 Asp-tRNA(Asp) + 0.015 Glu-tRNA(Glu) + 0.013 Phe-tRNA(Phe) + 0.028 Gly-tRNA(Gly) + 0.012 His-tRNA(His) + 0.015 Ile-tRNA(Ile) + 0.018 Lys-tRNA(Lys) + 0.027 Leu-tRNA(Leu) + 0.011 Met-tRNA(Met) + 0.011 Asn-tRNA(Asn) + 0.012 Pro-tRNA(Pro) + 0.01 Gln-tRNA(Gln) + 0.009 Arg-tRNA(Arg) + 0.025 Ser-tRNA(Ser) + 0.021 Thr-tRNA(Thr) + 0.031 Val-tRNA(Val) + 0.003 Trp-tRNA(Trp) + 0.007 Tyr-tRNA(Tyr) + 0.001 iron(2+) + 0.326 ATP → 0.032 tRNA(Ala) + 0.652 GDP + 0.978 phosphate + 1.304 H+ + 0.006 tRNA(Cys) + 0.02 tRNA(Asp) + 0.015 tRNA(Glu) + 0.013 tRNA(Phe) + 0.028 tRNA(Gly) + 0.012 tRNA(His) + 0.015 tRNA(Ile) + 0.018 tRNA(Lys) + 0.027 tRNA(Leu) + 0.011 tRNA(Met) + 0.011 tRNA(Asn) + 0.012 tRNA(Pro) + 0.01 tRNA(Gln) + 0.009 tRNA(Arg) + 0.025 tRNA(Ser) + 0.021 tRNA(Thr) + 0.031 tRNA(Val) + 0.003 tRNA(Trp) + 0.007 tRNA(Tyr) + 0.326 capacity pm_translation + 0.326 ADP + 0.0163 capacity pm_folding + macromolecule YGR144W (P32318) | cytoplasm | - | - | -
V_EC_r_4781: r_4781_enzyme concentration (µmol) | macromolecule YGR144W (P32318) [cytoplasm] + 4.032 fwd efficiency r_4781_enzyme [cytoplasm] → 0.326 compartment density for c [cytoplasm] + 0.326 compartment density for cell [cell] | several | - | THI4 | -
V_EC_r_4782: r_4782_enzyme concentration (µmol) | macromolecule YGR144W (P32318) [cytoplasm] + 3.924 fwd efficiency r_4782_enzyme [cytoplasm] → 0.326 compartment density for c [cytoplasm] + 0.326 compartment density for cell [cell] | several | - | THI4 | -
PROD_YGR154C: production reaction for YGR154C (µmol) | 0.014 Ala-tRNA(Ala) [cytoplasm] + 0.712 GTP [cytoplasm] + 1.068 H2O [cytoplasm] + 0.003 Cys-tRNA(Cys) [cytoplasm] + 0.019 Asp-tRNA(Asp) [cytoplasm] + 0.025 Glu-tRNA(Glu) [cytoplasm] + 0.021 Phe-tRNA(Phe) [cytoplasm] + 0.021 Gly-tRNA(Gly) [cytoplasm] + 0.009 His-tRNA(His) [cytoplasm] + 0.027 Ile-tRNA(Ile) [cytoplasm] + 0.031 Lys-tRNA(Lys) [cytoplasm] + 0.037 Leu-tRNA(Leu) [cytoplasm] + 0.003 Met-tRNA(Met) [cytoplasm] + 0.02 Asn-tRNA(Asn) [cytoplasm] + 0.017 Pro-tRNA(Pro) [cytoplasm] + 0.008 Gln-tRNA(Gln) [cytoplasm] + 0.019 Arg-tRNA(Arg) [cytoplasm] + 0.02 Ser-tRNA(Ser) [cytoplasm] + 0.015 Thr-tRNA(Thr) [cytoplasm] + 0.024 Val-tRNA(Val) [cytoplasm] + 0.005 Trp-tRNA(Trp) [cytoplasm] + 0.018 Tyr-tRNA(Tyr) [cytoplasm] + 0.356 ATP [cytoplasm] → 0.014 tRNA(Ala) [cytoplasm] + 0.712 GDP [cytoplasm] + 1.068 phosphate [cytoplasm] + 1.424 H+ [cytoplasm] + 0.003 tRNA(Cys) [cytoplasm] + 0.019 tRNA(Asp) [cytoplasm] + 0.025 tRNA(Glu) [cytoplasm] + 0.021 tRNA(Phe) [cytoplasm] + 0.021 tRNA(Gly) [cytoplasm] + 0.009 tRNA(His) [cytoplasm] + 0.027 tRNA(Ile) [cytoplasm] + 0.031 tRNA(Lys) [cytoplasm] + 0.037 tRNA(Leu) [cytoplasm] + 0.003 tRNA(Met) [cytoplasm] + 0.02 tRNA(Asn) [cytoplasm] + 0.017 tRNA(Pro) [cytoplasm] + 0.008 tRNA(Gln) [cytoplasm] + 0.019 tRNA(Arg) [cytoplasm] + 0.02 tRNA(Ser) [cytoplasm] + 0.015 tRNA(Thr) [cytoplasm] + 0.024 tRNA(Val) [cytoplasm] + 0.005 tRNA(Trp) [cytoplasm] + 0.018 tRNA(Tyr) [cytoplasm] + 0.356 capacity pm_translation [cytoplasm] + 0.356 ADP [cytoplasm] + 0.0178 capacity pm_folding [cytoplasm] + macromolecule YGR154C (P48239) [peroxisome] | several | - | - | -